naringenin biosynthesis (engineered) in an organism or community that the file does not name
Subsystem of MAG9 (Sahak212/metabolic_models), a genome-scale metabolic model of an organism or community that the file does not name. It holds 3 reactions and 2 genes.

1. L-phenylalanine ammonia-lyase (trans-cinnamate-forming) (rxn00495_c0), EC 4.3.1.23, 4.3.1.25
   L-Phenylalanine -> NH3 + (E)-Cinnamate  (cytosol)
   Genes: contig_156_pilon_pilon_11925_13421

2. L-tyrosine ammonia-lyase (trans-p-hydroxycinnamate-forming) (rxn00530_c0), EC 4.3.1.23, 4.3.1.25
   L-Tyrosine -> NH3 + 4-Coumarate  (cytosol)
   Genes: contig_156_pilon_pilon_11925_13421

3. Ferulate:CoA ligase (AMP-forming) (rxn01571_c0), EC 6.2.1.34
   ATP + CoA + Ferulate -> PPi + H+ + AMP + Feruloyl-CoA  (cytosol)
   Genes: contig_201_pilon_pilon_773530_772019

Genes: contig_156_pilon_pilon_11925_13421, contig_201_pilon_pilon_773530_772019